Cardiolipin Biosynthesis CL(18:0/20:5(5Z,8Z,11Z,14Z,17Z)/16:1(9Z)/16:0) (SMP0251417)

Organism: Homo sapiens
Category: Metabolite Pathway / Metabolic

Summary
Cardiolipin (CL) is an important component of the inner mitochondrial membrane where it constitutes about 20% of the total lipid composition. It is essential for the optimal function of numerous enzymes that are involved in mitochondrial energy metabolism (Wikipedia). Cardiolipin biosynthesis occurs mainly in the mitochondria, but there also exists an alternative synthesis route for CDP-diacylglycerol that takes place in the endoplasmic reticulum. This second route may supplement this pathway. All membrane-localized enzymes are coloured dark green in the image. First, dihydroxyacetone phosphate (or glycerone phosphate) from glycolysis is used by the cytosolic enzyme glycerol-3-phosphate dehydrogenase [NAD(+)] to synthesize sn-glycerol 3-phosphate. Second, the mitochondrial outer membrane enzyme glycerol-3-phosphate acyltransferase esterifies an acyl-group to the sn-1 position of sn-glycerol 3-phosphate to form 1-acyl-sn-glycerol 3-phosphate (lysophosphatidic acid or LPA). Third, the enzyme 1-acyl-sn-glycerol-3-phosphate acyltransferase converts LPA into phosphatidic acid (PA or 1,2-diacyl-sn-glycerol 3-phosphate) by esterifying an acyl-group to the sn-2 position of the glycerol backbone. PA is then transferred to the inner mitochondrial membrane to continue cardiolipin synthesis. Fourth, magnesium-dependent phosphatidate cytidylyltransferase catalyzes the conversion of PA into CDP-diacylglycerol. Fifth, CDP-diacylglycerol--glycerol-3-phosphate 3-phosphatidyltransferase synthesizes phosphatidylglycerophosphate (PGP). Sixth, phosphatidylglycerophosphatase and protein-tyrosine phosphatase dephosphorylates PGP to form phosphatidylglycerol (PG). Last, cardiolipin synthase catalyzes the synthesis of cardiolipin by transferring a phosphatidyl group from a second CDP-diacylglycerol to PG. It requires a divalent metal cation cofactor.

Reactions among these elements
1. Dihydroxyacetone phosphate + NADH => Glycerol 3-phosphate + NAD; catalyst: Glycerol-3-phosphate dehydrogenase [NAD(+)], cytoplasmic (GPD1)
2. CDP-DG(18:0/20:5(5Z,8Z,11Z,14Z,17Z)) + Glycerol 3-phosphate => PGP(18:0/20:5(5Z,8Z,11Z,14Z,17Z)) + Cytidine monophosphate; catalyst: CDP-diacylglycerol--glycerol-3-phosphate 3-phosphatidyltransferase, mitochondrial
3. LysoPA(18:0/0:0) + Eicosapentaenoyl-CoA => Coenzyme A + PA(18:0/20:5(5Z,8Z,11Z,14Z,17Z)); catalyst: 1-Acyl-sn-glycerol-3-phosphate acyltransferase epsilon

Proteins
Glycerol-3-phosphate dehydrogenase [NAD(+)], cytoplasmic (GPD1, P21695); 1-Acyl-sn-glycerol-3-phosphate acyltransferase epsilon (AGPAT5, Q9NUQ2); Phosphatidate cytidylyltransferase 2 (CDS2, O95674); CDP-diacylglycerol--glycerol-3-phosphate 3-phosphatidyltransferase, mitochondrial (PGS1, Q32NB8); Phosphatidylglycerophosphatase and protein-tyrosine phosphatase 1 (PTPMT1, Q8WUK0); Cardiolipin synthase (CRLS1, Q9UJA2); Glycerol-3-phosphate acyltransferase

Genes in the diagram
GPAM

Metabolites
CDP-DG(16:1(9Z)/16:0); CDP-DG(18:0/20:5(5Z,8Z,11Z,14Z,17Z)); Coenzyme A; Cytidine monophosphate; Cytidine triphosphate; Dihydroxyacetone phosphate; Eicosapentaenoyl-CoA; Glycerol 3-phosphate; Heptadecanoyl-CoA; Hydrogen Ion; LysoPA(18:0/0:0); NAD; NADH; PA(18:0/20:5(5Z,8Z,11Z,14Z,17Z)); PG(16:0/16:0); PGP(18:0/20:5(5Z,8Z,11Z,14Z,17Z)); Phosphate; Pyrophosphate; Water

References
PMID 16678169, PMID 21173190, PMID 22409430, PMID 18238778, PMID 16460752, PMID 24549054, PMID 7772607, PMID 14702039, PMID 17974005